One subsystem of 1196179.3 (emmamglass/PATHGENN), a genome-scale metabolic model of Listeria monocytogenes serotype 1/2a str. 99-6370: 13 reactions and 26 genes.
The model file names no subsystems; reactions are grouped by the subsystem or pathway that their identifiers have in BiGG, VMH, KEGG or MetaCyc, so a group may be only a fragment of its pathway.
Gene identifiers with a prefix, such as phx:KGNDJEFE_00345, appear to be sequence matches in KEGG and can belong to other species.

1. Glyoxalase Ii, EC 3.1.2.6
   (R)-S-Lactoylglutathione + H2O <=> D-Lactate + GSH + H+  (cytosol)
   Genes: phx:KGNDJEFE_00345 or asul:DFR86_10350 or myg:ASO20_01050 or ttk:TST_0095 or haxi:HAALTHF_35130n or hals:D7D81_10885 or lmo:lmo2167 or gsn:YC6258_03385

2. (R)-S-Lactoylglutathione methylglyoxal-lyase (isomerizing), EC 4.4.1.5
   (R)-S-Lactoylglutathione <=> 2-Oxopropanal + GSH  (cytosol)
   Genes: lmo:lmo0406 or lmn:LM5578_2070 or lmn:LM5578_2371 or pod:PODO_20160 or lmf:LMOf2365_1111 or lmon:LMOSLCC2376_1062

3. 'malic' enzyme, EC 1.1.1.38, 1.1.1.39
   NAD + L-Malate <=> NADH + CO2 + Pyruvate  (cytosol)
   Genes: lmo:lmo1915

4. ATP:pyruvate, water phosphotransferase, EC 2.7.9.2
   H2O + ATP + Pyruvate => Phosphate + AMP + Phosphoenolpyruvate + 3 H+  (cytosol)
   Genes: lmo:lmo0411

5. NTP:pyruvate O2-phosphotransferase, EC 2.7.1.40
   NTP + Pyruvate <=> NDP + Phosphoenolpyruvate + H+  (cytosol)
   Genes: lmo:lmo1570

6. L-Lactate Dehydrogenase (Ferricytochrome), EC 1.1.2.3
   2 Cytochrome c3+ + L-Lactate <=> Pyruvate + 2 H+ + 2 Cytochrome c2+  (cytosol)
   Genes: spiu:SPICUR_03650

7. Pyruvate Formate Lyase, EC 2.3.1.54
   CoA + Pyruvate <=> Acetyl-CoA + Formate  (cytosol)
   Genes: lmo:lmo1917 or lmo:lmo1406

8. Acetyl Adenylate:Coa Acetyltransferase, EC 6.2.1.1
   CoA + Acetyl adenylate <=> AMP + Acetyl-CoA + H+  (cytosol)
   Genes: lmn:LM5578_0140 or llm:llmg_0627

9. Acetyl-CoA:propanoate CoA-transferase, EC 2.8.3.1
   Acetyl-CoA + Propionate <=> Acetate + Propionyl-CoA  (cytosol)
   Genes: lmn:LM5578_2375

10. ATP:acetate adenylyltransferase, EC 6.2.1.1
   ATP + Acetate => Acetyl adenylate + PPi  (cytosol)
   Genes: lmn:LM5578_0140 or llm:llmg_0627

11. Ppdk, EC 2.7.9.1
   ATP + Phosphate + Pyruvate => PPi + AMP + Phosphoenolpyruvate + 2 H+  (cytosol)
   Genes: lmn:LM5578_2069

12. Pyruvate:oxygen 2-oxidoreductase (phosphorylating), EC 1.2.3.3
   O2 + Phosphate + Pyruvate + H+ => Acetylphosphate + CO2 + H2O2  (cytosol)
   Genes: lmo:lmo0722

13. Acylphosphatase, EC 3.6.1.7
   H2O + Acetylphosphate => Phosphate + Acetate + H+  (cytosol)
   Genes: lmo:lmo1381

Subsystem: Pyruvate metabolism